SRR9220096.asm1 (Gibbons-Lab/2021_microbiome_course_data): Terpenoid backbone biosynthesis
Organism: an organism or community that the file does not name
5 reactions and 2 genes.
The model file names no subsystems; reactions are grouped by the subsystem or pathway that their identifiers have in BiGG, VMH, KEGG or MetaCyc, so a group may be only a fragment of its pathway.

1. Geranylgeranyltranstransferase, EC 2.5.1.81
   Geranylgeranyl diphosphate + Isopentenyl diphosphate -> All trans Pentaprenyl diphosphate + Diphosphate  (cytosol)
   Genes: k141_71_13

2. Trans pentaprenyltranstransferase, EC 2.5.1.-
   Isopentenyl diphosphate + All trans Pentaprenyl diphosphate -> All trans Hexaprenyl diphosphate + Diphosphate  (cytosol)
   Genes: k141_71_13

3. Hydroxymethylglutaryl-CoA lyase, EC 4.1.3.4
   Hydroxymethylglutaryl CoA -> Acetoacetate + Acetyl-CoA  (cytosol)

4. MECDPDH4E
   2-C-methyl-D-erythritol 2,4-cyclodiphosphate + Reduced ferredoxin + H+ <-> Oxidized ferredoxin + 1-hydroxy-2-methyl-2-(E)-butenyl 4-diphosphate + H2O  (cytosol)
   Genes: k141_54_7

5. 2C-methyl-D-erythritol 2,4 cyclodiphosphate dehydratase
   2-C-methyl-D-erythritol 2,4-cyclodiphosphate + Nicotinamide adenine dinucleotide phosphate - reduced -> 1-hydroxy-2-methyl-2-(E)-butenyl 4-diphosphate + H2O + Nicotinamide adenine dinucleotide phosphate  (cytosol)
   Genes: k141_54_7